Tyrosine metabolism in Enterococcus faecalis 2924
Subsystem of AGORA2 Enterococcus faecalis 2924, a genome-scale metabolic model of Enterococcus faecalis 2924, version 2.01. It holds 5 reactions and 6 genes.

reaction | equation | compartment | EC | gene rule | PMID
3HLYTCL: 3-Hydroxy-L-Tyrosine Carboxy-Lyase | L-dopa + H+ → CO2 + Dopamine | cytosol | 4.1.1.28 | 1151197.3.434.peg | -
PPND: prephenate dehydrogenase | NAD+ + Prephenate → 3-(4-hydroxyphenyl)pyruvate + CO2 + NADH | cytosol | 1.3.1.12 | 1151197.3.1307_15.peg | -
TYRTA: Tyrosine Transaminase | 2-Oxoglutarate + L-tyrosine ⇌ 3-(4-hydroxyphenyl)pyruvate + L-glutamate | cytosol | 2.6.1.1, 2.6.1.5, 2.6.1.57, 2.6.1.9 | 1151197.3.181_21.peg or 1151197.3.1938_21.peg or 1151197.3.674_21.peg | -
PPND2: PrephenateNADP+ oxidoreductase(decarboxylating) | NADP+ + Prephenate → 3-(4-hydroxyphenyl)pyruvate + CO2 + NADPH | cytosol | 1.3.1.13 | Q9O_RS09615 | -
TYRCBOX: L-Tyrosine Carboxy-Lyase | H+ + L-tyrosine → CO2 + Tyramine | cytosol | 4.1.1.25, 4.1.1.28 | 1151197.3.434.peg | -